AGORA2 Escherichia coli 99 0713: Miscellaneous
Organism: Escherichia coli 99 0713
16 reactions and 31 genes.

1. ADP:alpha-D-aldose-1-phosphate adenylyltransferase
   ADP + beta-L-Aldose 1-phosphate <=> ADP-aldose + hydrogenphosphate  (cytosol)
   Genes: WP_001090366.1

2. Amide hydrolase
   Amide + Water <=> R total + Ammonium  (cytosol)
   Genes: BE07_RS02075 or WP_001301638.1

3. cyclic 2,3-diphosphoglycerate synthase
   2,3-bisphosphonato-D-glycerate(5-) + ATP + proton <=> ADP + Cyclic 2,3-bisphospho-D-glycerate + hydrogenphosphate  (cytosol)
   Genes: WP_001219242.1 or BE07_RS07910

4. D-Glyceraldehyde 3-phosphate phosphatase
   L-arginine + Glyceraldehyde 3-phosphate <=> proton + L-N2-(2-Carboxyethyl)arginine + hydrogenphosphate  (cytosol)
   Genes: WP_000357265.1 or BE07_RS05685

5. Carboxylic Acid Dissociation, EC 4.2.1.1
   Carbon dioxide + Water <=> proton + Bicarbonate  (cytosol)
   Genes: (WP_000658652.1 or BE07_RS21010 or BE07_RS22370) or WP_000651595.1

6. Peptidylproline Cis-Trans-Isomerase, EC 5.2.1.8
   Peptidylproline-(Omega=0) <=> Peptidylproline-(Omega=180)  (cytosol)
   Genes: WP_000861334.1

7. Aminoacyl-tRNA Aminoacylhydrolase, EC 3.1.1.29
   N-Substituted-Aminoacyl-tRNA + Water => N-Substituted-Amino-Acid + tRNA  (cytosol)
   Genes: BE07_RS02945

8. S-Adenosyl-L-Methionine:2- (3-Carboxy-3-Aminopropyl)-L-Histidine Methyltransferase, EC 2.1.1.98
   Peptide-2-[3-Carboxy-3-(Methylammonio)Propyl]-L-Histidine + S-Adenosyl-L-homocysteine + proton <=> Peptide-2-(3-Carboxy-3-Aminopropyl)-L-Histidine + S-Adenosyl-L-methionine  (cytosol)
   Genes: WP_000838077.1 or WP_000068725.1 or BE07_RS16975

9. alcohol:NAD+ oxidoreductase
   2-Hydroxymethylnaphthalene + Nicotinamide adenine dinucleotide <=> 2-Naphthaldehyde + proton + Nicotinamide adenine dinucleotide - reduced  (cytosol)
   Genes: BE07_RS00465 or BE07_RS15405 or BE07_RS00510 or BE07_RS21070 or BE07_RS00590

10. alcohol:NAD+ oxidoreductase
   1-Hydroxymethylnaphthalene + Nicotinamide adenine dinucleotide <=> 1-Naphthaldehyde + proton + Nicotinamide adenine dinucleotide - reduced  (cytosol)
   Genes: BE07_RS15405 or BE07_RS00510 or BE07_RS00465 or BE07_RS00590 or BE07_RS21070

11. Orthophosphoric-monoester phosphohydrolase (alkaline optimum)
   Water + Phosphate monoester <=> proton + alcohol + hydrogenphosphate  (cytosol)
   Genes: WP_000985542.1 or WP_000114286.1

12. NAD+:peptide-diphthamide N-(ADP-D-ribosyl)transferase
   Nicotinamide adenine dinucleotide + Peptide diphthamide <=> proton + Nicotinamide + Peptide N-(ADP-D-ribosyl)diphthamide  (cytosol)
   Genes: WP_000477811.1 or BE07_RS23065

13. primary_alcohol:NAD+ oxidoreductase
   Primary alcohol + Nicotinamide adenine dinucleotide <=> Aldehyde + proton + Nicotinamide adenine dinucleotide - reduced  (cytosol)
   Genes: BE07_RS21070 or BE07_RS00590 or BE07_RS00465 or BE07_RS00510 or BE07_RS15405

14. [Acetyl-CoA carboxylase] phosphate phosphohydrolase
   [Acetyl-CoA carboxylase] phosphate + Water <=> [Acetyl-CoA carboxylase] + proton + hydrogenphosphate  (cytosol)
   Genes: WP_000482901.1 or WP_000057871.1

15. Peroxidase (Multiple Substrates), EC 1.11.1.21, 1.11.1.6, 1.11.1.7
   Hydrogen peroxide + methanol => formaldehyde + 2 Water  (cytosol)
   Genes: (BE07_RS02140 or BE07_RS21580 or WP_000488340.1 or BE07_RS13100) or (BE07_RS02140 or BE07_RS21580)

16. Secondary_alcohol:NAD+ oxidoreductase
   Secondary alcohol + Nicotinamide adenine dinucleotide <=> proton + Ketone + Nicotinamide adenine dinucleotide - reduced  (cytosol)
   Genes: BE07_RS21070 or BE07_RS00590 or BE07_RS00465 or BE07_RS15405 or BE07_RS00510

Genes: WP_001090366.1, BE07_RS02075, WP_001301638.1, WP_001219242.1, BE07_RS07910, WP_000357265.1, BE07_RS05685, WP_000658652.1, BE07_RS21010, BE07_RS22370, WP_000651595.1, WP_000861334.1, BE07_RS02945, WP_000838077.1, WP_000068725.1, BE07_RS16975, BE07_RS00465, BE07_RS15405, BE07_RS00510, BE07_RS21070, BE07_RS00590, WP_000985542.1, WP_000114286.1, WP_000477811.1, BE07_RS23065, WP_000482901.1, WP_000057871.1, BE07_RS02140, BE07_RS21580, WP_000488340.1, BE07_RS13100